output (mishakula-group/BioEMMA_article): pyruvate fermentation to propanoate I
Organism: an organism or community that the file does not name
10 reactions and 14 genes.

1. (S)-malate:NAD+ oxidoreductase (rxn00248_c0), EC 1.1.1.37
   NAD + L-Malate <=> H+ + NADH + Oxaloacetate  (cytosol)
   Genes: GJPNBCKF_03447

2. (R)-Methylmalonyl-CoA CoA-carbonylmutase (rxn00602_c0), EC 5.4.99.2
   L-methylmalonyl-CoA <=> Succinyl-CoA  (cytosol)
   Genes: GJPNBCKF_02383

3. Propanoyl-CoA: succinate CoA-transferase (rxn09174_c0), EC 2.8.3.27
   Succinate + Propionyl-CoA <=> Succinyl-CoA + Propionate  (cytosol)
   Genes: GJPNBCKF_02386

4. (S)-malate hydro-lyase (fumarate-forming) (rxn00799_c0), EC 4.2.1.2
   L-Malate <=> H2O + Fumarate  (cytosol)
   Genes: GJPNBCKF_00381 or GJPNBCKF_00382 or GJPNBCKF_01814 or GJPNBCKF_01832 or GJPNBCKF_02395

5. fumarate reductase (rxn08527_c0), EC 1.3.5.1
   Fumarate + Menaquinol 8 => Succinate + Menaquinone 8  (cytosol)
   Genes: GJPNBCKF_01846 and GJPNBCKF_01847 and (GJPNBCKF_01849 or GJPNBCKF_03647 or GJPNBCKF_03648)

6. fumarate reductase complex (i.e. FRD, involved in anaerobic respiration, repressed in aerobic respiration) (rxn09272_c0), EC 1.3.5.1
   Succinate + Ubiquinone-8 => Fumarate + Ubiquinol-8  (cytosol)
   Genes: (GJPNBCKF_01293 or GJPNBCKF_01849 or GJPNBCKF_03647 or GJPNBCKF_03648) and GJPNBCKF_01846 and GJPNBCKF_01847

7. fumarate reductase (rxn08528_c0), EC 1.3.5.1
   Fumarate + 2-Demethylmenaquinol 8 => Succinate + 2-Demethylmenaquinone 8  (cytosol)
   Genes: GJPNBCKF_01846 and GJPNBCKF_01847 and (GJPNBCKF_01849 or GJPNBCKF_03647 or GJPNBCKF_03648)

8. Succinic dehydrogenase (rxn09417_c0), EC 1.3.5.1
   Succinate + Ubiquinone-6 => Fumarate + Ubiquinol-6  (cytosol)
   Genes: (GJPNBCKF_01293 or GJPNBCKF_01849 or GJPNBCKF_03647 or GJPNBCKF_03648) and GJPNBCKF_01846 and GJPNBCKF_01847

9. succinate dehydrogenase (menaquinol 7:0 proton) (rxn13706_c0), EC 1.3.5.1
   Fumarate [cytosol] + mql7 [extracellular space] <=> Succinate [cytosol] + Menaquinone 7 [extracellular space]
   Genes: GJPNBCKF_01846 and GJPNBCKF_01847 and (GJPNBCKF_01849 or GJPNBCKF_03647 or GJPNBCKF_03648)

10. succinate dehydrogenase (methylmenaquinol 7: 0proton) (rxn13707_c0), EC 1.3.5.1
   Fumarate [cytosol] + methymenaquinol 7 [extracellular space] => Succinate [cytosol] + methylmenaquinone 7 [extracellular space]
   Genes: GJPNBCKF_01846 and GJPNBCKF_01847 and (GJPNBCKF_01849 or GJPNBCKF_03647 or GJPNBCKF_03648)